Cardiolipin Biosynthesis CL(i-14:0/i-14:0/20:0/i-24:0) (PW594062)

Organism: Bos taurus
Category: Metabolic
Propagated by homology from PW402189

Description
Cardiolipin (CL) is an important component of the inner mitochondrial membrane where it constitutes about 20% of the total lipid composition. It is essential for the optimal function of numerous enzymes that are involved in mitochondrial energy metabolism (Wikipedia). Cardiolipin biosynthesis occurs mainly in the mitochondria, but there also exists an alternative synthesis route for CDP-diacylglycerol that takes place in the endoplasmic reticulum. This second route may supplement this pathway. All membrane-localized enzymes are coloured dark green in the image. First, dihydroxyacetone phosphate (or glycerone phosphate) from glycolysis is used by the cytosolic enzyme glycerol-3-phosphate dehydrogenase [NAD(+)] to synthesize sn-glycerol 3-phosphate. Second, the mitochondrial outer membrane enzyme glycerol-3-phosphate acyltransferase esterifies an acyl-group to the sn-1 position of sn-glycerol 3-phosphate to form 1-acyl-sn-glycerol 3-phosphate (lysophosphatidic acid or LPA). Third, the enzyme 1-acyl-sn-glycerol-3-phosphate acyltransferase converts LPA into phosphatidic acid (PA or 1,2-diacyl-sn-glycerol 3-phosphate) by esterifying an acyl-group to the sn-2 position of the glycerol backbone. PA is then transferred to the inner mitochondrial membrane to continue cardiolipin synthesis. Fourth, magnesium-dependent phosphatidate cytidylyltransferase catalyzes the conversion of PA into CDP-diacylglycerol. Fifth, CDP-diacylglycerol--glycerol-3-phosphate 3-phosphatidyltransferase synthesizes phosphatidylglycerophosphate (PGP). Sixth, phosphatidylglycerophosphatase and protein-tyrosine phosphatase dephosphorylates PGP to form phosphatidylglycerol (PG). Last, cardiolipin synthase catalyzes the synthesis of cardiolipin by transferring a phosphatidyl group from a second CDP-diacylglycerol to PG. It requires a divalent metal cation cofactor.

Reactions among these elements
1. Dihydroxyacetone phosphate + NADH => Glycerol 3-phosphate + NAD; catalysed by Glycerol-3-phosphate dehydrogenase [NAD(+)], cytoplasmic (GPD1)
2. Isotetradecanoyl-CoA + Glycerol 3-phosphate => Coenzyme A + LysoPA(i-14:0/0:0); catalysed by Glycerol-3-phosphate acyltransferase
3. LysoPA(i-14:0/0:0) + Isotetradecanoyl-CoA => PA(i-14:0/i-14:0) + Coenzyme A; catalysed by 1-Acyl-sn-glycerol-3-phosphate acyltransferase epsilon
4. Cytidine triphosphate + PA(i-14:0/i-14:0) => Pyrophosphate + CDP-DG(i-14:0/i-14:0); catalysed by Phosphatidate cytidylyltransferase 2
5. CDP-DG(i-14:0/i-14:0) + Glycerol 3-phosphate => PGP(i-14:0/i-14:0) + Cytidine monophosphate; catalysed by CDP-diacylglycerol--glycerol-3-phosphate 3-phosphatidyltransferase, mitochondrial

Proteins
Glycerol-3-phosphate dehydrogenase [NAD(+)], cytoplasmic (GPD1, Q5EA88); Glycerol-3-phosphate dehydrogenase [NAD(+)], cytoplasmic (GPD1, Q2HJE6); Phosphatidate cytidylyltransferase 2 (CDS2, A0JNC1); CDP-diacylglycerol--glycerol-3-phosphate 3-phosphatidyltransferase, mitochondrial (PGS1, Q2KJ28); Glycerol-3-phosphate acyltransferase; 1-Acyl-sn-glycerol-3-phosphate acyltransferase epsilon; Phosphatidylglycerophosphatase and protein-tyrosine phosphatase 1; Cardiolipin synthase

Genes in the diagram
GPAM, AGPAT4, PTPMT1, CRLS1

Metabolites
CDP-DG(i-14:0/i-14:0); Coenzyme A; Cytidine monophosphate; Cytidine triphosphate; Dihydroxyacetone phosphate; Glycerol 3-phosphate; Hydrogen Ion; Isotetradecanoyl-CoA; LysoPA(i-14:0/0:0); NAD; NADH; PA(i-14:0/i-14:0); PG(16:0/16:0); PGP(i-14:0/i-14:0); Phosphate; Pyrophosphate; Water